Selenocompound metabolism in Kallipyga massiliensis ph2
Subsystem of 1118059.3 (emmamglass/ProbioticsAndWomensHealth), a genome-scale metabolic model of Kallipyga massiliensis ph2. It holds 6 reactions and 15 genes.
The model file names no subsystems; reactions are grouped by the subsystem or pathway that their identifiers have in BiGG, VMH, KEGG or MetaCyc, so a group may be only a fragment of its pathway.
Identifiers like gak:X907_2153 are KEGG genes, often of other species, which seem to stand in for this genome's matching genes.

1. ATP:selenate adenylyltransferase (rxn23129_c), EC 2.7.7.4
   Selenate + ATP <-> PPi + Adenylylselenate  (cytosol)
   Genes: gak:X907_2153 or rpe:RPE_1761 or aot:AcetOri_orf00361 or hhl:Halha_2370 or aar:Acear_2132 or aol:S58_11700 or ctyk:CTK_C12920

2. Hydrogen selenide:NADP+ oxidoreductase (rxn32752_c), EC 1.8.1.-, 1.8.1.9
   Selenite + 3 NADPH + 4 H+ <-> Selenide + 3 H2O + 3 NADP  (cytosol)
   Genes: kyr:CVV65_01460 or mye:AB431_13555 or tnr:Thena_0898 or mauu:NCTC10437_03774 or csci:HDCHBGLK_02785

3. methaneselenol:NADP+ oxidoreductase (rxn16213_c), EC 1.8.1.9
   Methylselenic acid + 2 NADPH + 3 H+ <-> Methaneselenol + 2 H2O + 2 NADP  (cytosol)
   Genes: kyr:CVV65_01460 or mye:AB431_13555 or tnr:Thena_0898 or mauu:NCTC10437_03774 or csci:HDCHBGLK_02785

4. Selenomethionine methanethiol-lyase (deaminating) (rxn03263_c), EC 4.4.1.1, 4.4.1.11
   Selenomethionine + H2O <-> Methaneselenol + NH3 + 2-Oxobutyrate  (cytosol)
   Genes: ctet:BN906_02777

5. 5-methyltetrahydropteroyltri-L-glutamate:L-selenohomocysteine Se-methyltransferase (rxn16206_c), EC 2.1.1.13, 2.1.1.14
   5-Methyltetrahydropteroyltri-L-glutamate + Selenohomocysteine <-> Tetrahydropteroyltri-L-glutamate + Selenomethionine  (cytosol)
   Genes: daa:AKL17_2636

6. O-phosphorylhomoserine phosphate-lyase (adding selenocysteine) (rxn31264_c), EC 2.5.1.48
   Selenocysteine + O-Phosphorylhomoserine <-> Selenocystathionine + Phosphate  (cytosol)
   Genes: pbj:VN24_22310